One subsystem of EL (cumbof/muODE), a genome-scale metabolic model of an organism or community that the file does not name: 9 reactions and 6 genes.

1. ATP:butanoate 1-phosphotransferase, EC 2.7.2.7, 2.7.2.1, 2.7.2.15, 2.7.2.14
   ATP + Butyrate <-> ADP + Butanoylphosphate  (cytosol)

2. (S)-3-Hydroxybutanoyl-CoA hydro-lyase, EC 4.2.1.55
   (S)-3-Hydroxybutyryl-CoA <-> H2O + Crotonyl-CoA  (cytosol)
   Genes: CP001726_1_3094

3. (3R)-3-Hydroxybutanoyl-CoA hydro-lyase, EC 4.2.1.55
   (R)-3-Hydroxybutanoyl-CoA <-> H2O + Crotonyl-CoA  (cytosol)
   Genes: CP001726_1_3094

4. rxn03874, EC 4.2.1.55
   H+ + H2O + Crotonyl-CoA <-> 3-Hydroxybutanoyl-CoA  (cytosol)
   Genes: CP001726_1_3094

5. Butyryl-CoA dehydrogenase (Etf complex), EC 1.3.1.109
   2 NADH + Crotonyl-CoA + 2 Oxidizedferredoxin -> 2 NAD + Butyryl-CoA + 2 Reducedferredoxin  (cytosol)
   Genes: CP001726_1_1854

6. pyruvate ferredoxin oxidoreductase, EC 1.2.7.1
   CO2 + H+ + Acetyl-CoA + 2 Reducedferredoxin <-> Pyruvate + CoA + 2 Oxidizedferredoxin  (cytosol)
   Genes: CP001726_1_421 and CP001726_1_422

7. PDH2, EC 1.2.7.1
   Pyruvate + 2 H+ + CoA + FMN -> CO2 + Acetyl-CoA + FMNH2  (cytosol)
   Genes: CP001726_1_421 and CP001726_1_422

8. 2-oxobutanoate:ferredoxin 2-oxidoreductase (CoA-propionylating), EC 1.2.7.1
   CoA + 2-Oxobutyrate + 2 Oxidizedferredoxin -> CO2 + H+ + Propionyl-CoA + 2 Reducedferredoxin  (cytosol)
   Genes: (CP001726_1_1700 or CP001726_1_422) and (CP001726_1_1701 or CP001726_1_421)

9. ATP:branched-chain-fatty-acid 1-phosphotransferase, EC 2.7.2.7, 2.7.2.1, 2.7.2.15, 2.7.2.14
   H+ + ATP + Isobutyrate <-> ADP + 2-Methylpropionyl phosphate  (cytosol)

Genes: CP001726_1_3094, CP001726_1_421, CP001726_1_422, CP001726_1_1700, CP001726_1_1701, CP001726_1_1854

Subsystem: pyruvate fermentation to butanoate